Urea cycle in Bacteroides sp. 1_1_30
Subsystem of AGORA 1.03 Bacteroides sp. 1_1_30, a genome-scale metabolic model of Bacteroides sp. 1_1_30. It holds 5 reactions and 4 genes.

- Acetyl-CoA + L-glutamate(1-) => N-acetyl-L-glutamate(2-) + Coenzyme A + proton in the cytosol. N-acetylglutamate synthase (EC 2.3.1.1), encoded by 457387.3.peg.4581.
- N(2)-acetyl-L-ornithine + Water <=> acetate + Ornithine in the cytosol. Acetylornithine deacetylase, reversible, encoded by 457387.3.peg.2597.
- 2-acetamido-5-oxopentanoate + Nicotinamide adenine dinucleotide phosphate + hydrogenphosphate <=> N-acetyl-L-gamma-glutamyl phosphate(3-) + proton + Nicotinamide adenine dinucleotide phosphate - reduced in the cytosol. N-acetyl-g-glutamyl-phosphate reductase (EC 1.2.1.38), encoded by 457387.3.peg.4579.
- L-argininium(1+) + Water => Ornithine + Urea in the cytosol. Arginase (EC 3.5.3.1), encoded by 457387.3.peg.3207.
- L-Glutamate 5-semialdehyde => 1-Pyrroline-5-carboxylate + Water + proton in the cytosol. L-Glutamate 5-Semialdehyde Dehydratase (Spontaneous), no gene assigned.

Genes: 457387.3.peg.4581, 457387.3.peg.2597, 457387.3.peg.4579, 457387.3.peg.3207